Inositol phosphate metabolism in an organism or community that the file does not name
Subsystem of TBepi4208 (joshamilton/Hamilton_acI_2017), a genome-scale metabolic model of an organism or community that the file does not name. It holds 6 reactions and 6 genes.
The model file names no subsystems; reactions are grouped by the subsystem or pathway that their identifiers have in BiGG, VMH, KEGG or MetaCyc, so a group may be only a fragment of its pathway.

- Inositol 4-phosphate → L-Inositol in the cytosol. myo-Inositol 4-phosphate phosphahydrolase (EC 3.1.3.25), encoded by TBepi4208_CDS_1108.
- 2-Inosose → DKDI in the cytosol. 2,4,6/3,5-Pentahydroxycyclohexanone hydro-lyase (EC 4.2.1.44), encoded by TBepi4208_CDS_1343.
- DKDI → 5-Deoxy glucuronic acid in the cytosol. rxn12147 (EC 3.7.1.-, 3.7.1.22), encoded by TBepi4208_CDS_329 or TBepi4208_CDS_1039.
- 5-Deoxy glucuronic acid ⇌ DKH in the cytosol. rxn12146 (EC 5.3.1.-), encoded by TBepi4208_CDS_36.
- Inositol 1-phosphate → L-Inositol in the cytosol. myo-Inositol 1-phosphate phosphahydrolase (EC 3.1.3.25), encoded by TBepi4208_CDS_1108.
- DKHP ⇌ Glycerone-phosphate + 3-Oxopropanoate in the cytosol. 5-Dehydro-2-deoxy-D-glyconate-6-phosphate (EC 4.1.2.29), encoded by TBepi4208_CDS_1034.